Cardiolipin Biosynthesis CL(i-13:0/i-12:0/18:2(9Z,11Z)/a-17:0) (SMP0056888, PW057809)

Organism: Homo sapiens
Category: Disease

Reactions
1. NADH + Dihydroxyacetone phosphate + Hydrogen Ion => NAD + Glycerol 3-phosphate; enzyme: Glycerol-3-phosphate dehydrogenase [NAD(+)], cytoplasmic (GPD1)
2. Isotridecanoyl-CoA + Glycerol 3-phosphate => Coenzyme A + LPA(i-13:0/0:0); enzyme: Glycerol-3-phosphate acyltransferase 1, mitochondrial (GPAM)
3. LPA(i-13:0/0:0) + Isododecanoyl-CoA => Coenzyme A + PA(i-13:0/i-12:0); enzyme: 1-acyl-sn-glycerol-3-phosphate acyltransferase epsilon (AGPAT5)
4. Cytidine triphosphate + PA(i-13:0/i-12:0) => CDP-DG(i-13:0/i-12:0) + Pyrophosphate; enzyme: Phosphatidate cytidylyltransferase 2 (CDS2); EC 2.7.7.41
5. CDP-DG(i-13:0/i-12:0) + Glycerol 3-phosphate => Cytidine monophosphate + PGP(i-13:0/i-12:0); enzyme: CDP-diacylglycerol--glycerol-3-phosphate 3-phosphatidyltransferase, mitochondrial (PGS1); EC 2.7.8.5
6. Water + PGP(i-13:0/i-12:0) => PG(i-13:0/i-12:0) + Phosphate; enzyme: Phosphatidylglycerophosphatase and protein-tyrosine phosphatase 1 (PTPMT1)
7. PG(i-13:0/i-12:0) + CDP-DG(18:2(9Z,11Z)/a-17:0) => Cytidine monophosphate + CL(i-13:0/i-12:0/18:2(9Z,11Z)/a-17:0); enzyme: Cardiolipin synthase (CRLS1)

Linked pathways
Glycolysis via Dihydroxyacetone phosphate

Proteins
Phosphatidate cytidylyltransferase 2 (CDS2, O95674); Cardiolipin synthase (CRLS1, Q9UJA2); CDP-diacylglycerol--glycerol-3-phosphate 3-phosphatidyltransferase, mitochondrial (PGS1, Q32NB8); Glycerol-3-phosphate acyltransferase 1, mitochondrial (GPAM, Q9HCL2); Glycerol-3-phosphate dehydrogenase [NAD(+)], cytoplasmic (GPD1, P21695); Phosphatidylglycerophosphatase and protein-tyrosine phosphatase 1 (PTPMT1, Q8WUK0); 1-acyl-sn-glycerol-3-phosphate acyltransferase epsilon (AGPAT5, Q9NUQ2)

Metabolites
CDP-DG(18:2(9Z,11Z)/a-17:0); CDP-DG(i-13:0/i-12:0); CL(i-13:0/i-12:0/18:2(9Z,11Z)/a-17:0); Coenzyme A; Cytidine monophosphate; Cytidine triphosphate; Dihydroxyacetone phosphate; Glycerol 3-phosphate; Hydrogen Ion; Isododecanoyl-CoA; Isotridecanoyl-CoA; LPA(i-13:0/0:0); NAD; NADH; PA(i-13:0/i-12:0); PG(i-13:0/i-12:0); PGP(i-13:0/i-12:0); Phosphate; Pyrophosphate; Water

Description
Cardiolipin (CL) is an important component of the inner mitochondrial membrane where it constitutes about 20% of the total lipid composition. It is essential for the optimal function of numerous enzymes that are involved in mitochondrial energy metabolism. (Wikipedia) Cardiolipin biosynthesis occurs mainly in the mitochondria, but there also exists an alternative synthesis route for CDP-diacylglycerol that takes place in the endoplasmic reticulum. This second route may supplement this pathway. All membrane-localized enzymes are coloured dark green in the image. First, dihydroxyacetone phosphate (or glycerone phosphate) from glycolysis is used by the cytosolic enzyme glycerol-3-phosphate dehydrogenase [NAD(+)] to synthesize sn-glycerol 3-phosphate. Second, the mitochondrial outer membrane enzyme glycerol-3-phosphate acyltransferase esterifies an acyl-group to the sn-1 position of sn-glycerol 3-phosphate to form 1-acyl-sn-glycerol 3-phosphate (lysophosphatidic acid or LPA). Third, the enzyme 1-acyl-sn-glycerol-3-phosphate acyltransferase converts LPA into phosphatidic acid (PA or 1,2-diacyl-sn-glycerol 3-phosphate) by esterifying an acyl-group to the sn-2 position of the glycerol backbone. PA is then transferred to the inner mitochondrial membrane to continue cardiolipin synthesis. Fourth, magnesium-dependent phosphatidate cytidylyltransferase catalyzes the conversion of PA into CDP-diacylglycerol. Fifth, CDP-diacylglycerol--glycerol-3-phosphate 3-phosphatidyltransferase synthesizes phosphatidylglycerophosphate (PGP). Sixth, phosphatidylglycerophosphatase and protein-tyrosine phosphatase dephosphorylates PGP to form phosphatidylglycerol (PG). Last, cardiolipin synthase catalyzes the synthesis of cardiolipin by transferring a phosphatidyl group from a second CDP-diacylglycerol to PG. It requires a divalent metal cation cofactor. Newly synthesized cardiolipins undergo remodeling, a process carried out by the enzyme tafazzin. A mutated tafazzin gene disrupts this post-synthetic remodeling and causes Barth syndrome (BTHS), an X-linked human disease (PMID: 16973164). BTHS patients seem to lack acyl specificity and consequently, many potential cardiolipin species can exist (PMID: 16226238).

References
PMID 16678169, PMID 21173190, PMID 22409430, PMID 18238778, PMID 16460752, PMID 24549054, PMID 7772607, PMID 14702039, PMID 17974005